iCW773_retgems (tibbdc/mcCGL1): Citric Acid Cycle
Organism: Corynebacterium glutamicum ATCC 13032
12 reactions and 15 genes.
The model file names no subsystems; reactions are grouped by the subsystem or pathway that their identifiers have in BiGG, VMH, KEGG or MetaCyc, so a group may be only a fragment of its pathway.

- Citrate => cis-Aconitate + H2O in the cytosol. aconitase (half-reaction A, Citrate hydro-lyase) (ACONTa) (EC 4.2.1.3), encoded by can.
- cis-Aconitate + H2O => Isocitrate in the cytosol. aconitase (half-reaction B, Isocitrate hydro-lyase) (ACONTb) (EC 4.2.1.3), encoded by can.
- Isocitrate + NADP+ => 2-Oxoglutarate + CO2 + NADPH in the cytosol. isocitrate dehydrogenase (NADP) (ICDHyr) (EC 1.1.1.42), encoded by CGL_RS03315.
- 2-Oxoglutarate + CoA + NAD+ => CO2 + NADH + Succinyl-CoA in the cytosol. 2-Oxoglutarate dehydrogenase (AKGDH) (EC 1.2.4.2), encoded by CGL_RS05635 and lpdA and sucB and aceE.
- ADP + Phosphate + Succinyl-CoA => ATP + CoA + Succinate in the cytosol. succinyl-CoA synthetase (ADP-forming) (SUCOAS) (EC 6.2.1.5), encoded by sucC and sucD.
- Citrate => Acetate + Oxaloacetate in the cytosol. Citrate lyase (CITL) (EC 4.1.3.6), encoded by CGL_RS04335.
- 2-Demethylmenaquinol 8 + Fumarate => 2-Demethylmenaquinone 8 + Succinate in the cytosol. fumarate reductase (FRD3) (EC 1.3.99.1), encoded by CGL_RS01900 and sdhA(Cgl0371) and sdhB(Cgl0372).
- Fumarate + H2O => L-Malate in the cytosol. fumarase (FUM) (EC 4.2.1.2), encoded by fumC(Cgl1010).
- L-Malate + NAD+ => H+ + NADH + Oxaloacetate in the cytosol. malate dehydrogenase (MDH) (EC 1.1.1.37), encoded by CGL_RS11800.
- L-Malate + Ubiquinone-8 => Oxaloacetate + Ubiquinol-8 in the cytosol. Malate dehydrogenase (ubiquinone 8 as acceptor) (MDH2) (EC 1.1.5.4), encoded by mqo.
- L-Malate + Menaquinone 8 => Menaquinol 8 + Oxaloacetate in the cytosol. Malate dehydrogenase (menaquinone 8 as acceptor) (MDH3) (EC 1.1.5.4), encoded by CGL_RS11800.
- Fumarate + Menaquinol 8 => Menaquinone 8 + Succinate in the cytosol. fumarate reductase (FRD2) (EC 1.3.99.1), encoded by CGL_RS01900 and sdhA(Cgl0371) and sdhB(Cgl0372).

Genes: can, CGL_RS05635, lpdA, sucB, aceE, CGL_RS04335, CGL_RS01900, sdhA(Cgl0371), sdhB(Cgl0372), fumC(Cgl1010), CGL_RS03315, CGL_RS11800, mqo, sucC, sucD